gimme_output (diCenzo-GC/Tn-Core): Pyrimidine metabolism
Organism: an organism or community that the file does not name
43 reactions and 36 genes.
The model file names no subsystems; reactions are grouped by the subsystem or pathway that their identifiers have in BiGG, VMH, KEGG or MetaCyc, so a group may be only a fragment of its pathway.

1. 5,6-Dihydrouracil:NADP+ oxidoreductase, EC 1.3.1.2
   NADP + Hydrouracil => H+ + NADPH + Uracil  (cytosol)
   Genes: smc01815
   Note: PROTEIN_ASSOCIATION:smc01815;KEGG_RID:R00978;PROTEIN_CLASS:1.3.1.2 Closed in the default model.

2. deoxyuridine:orthophosphate 2-deoxy-D-ribosyltransferase, EC 2.4.2.1, 2.4.2.23, 2.4.2.3
   H+ + Phosphate + Deoxyuridine <=> deoxyribose-1-phosphate + Uracil  (cytosol)
   Genes: smc00850 or smc04123
   Note: PROTEIN_ASSOCIATION:(smc00850 or deoD);KEGG_RID:R02484;PROTEIN_CLASS:2.4.2.4

3. Cytosine aminohydrolase, EC 3.5.4.1
   H+ + H2O + Cytosine => NH3 + Uracil  (cytosol)
   Genes: smc02420 or smb20128 or sma2371
   Note: PROTEIN_ASSOCIATION:(smc02420 or smb20128 or codA);KEGG_RID:R00974;PROTEIN_CLASS:3.5.4.1 Closed in the default model.

4. ATP:nucleoside-diphosphate phosphatransferase, EC 2.7.4.6
   ATP + UDP <=> ADP + UTP  (cytosol)
   Genes: smc00595
   Note: PROTEIN_ASSOCIATION:ndk;KEGG_RID:R00156;PROTEIN_CLASS:2.7.4.6

5. UTP:ammonia ligase(ADP-forming), EC 6.3.4.2
   ATP + NH3 + UTP <=> 2 H+ + ADP + Phosphate + CTP  (cytosol)
   Genes: smc01025
   Note: PROTEIN_ASSOCIATION:pyrG;KEGG_RID:R00571;PROTEIN_CLASS:6.3.4.2

6. ATP:nucleoside-diphosphate phosphatransferase, EC 2.7.4.6
   ATP + CDP <=> ADP + CTP  (cytosol)
   Genes: smc00595
   Note: PROTEIN_ASSOCIATION:ndk;KEGG_RID:R00570;PROTEIN_CLASS:2.7.4.6

7. CTP aminohydrolase, EC 3.5.4.13
   H+ + H2O + CTP => NH3 + UTP  (cytosol)
   Genes: smc02218
   Note: PROTEIN_ASSOCIATION:smc02218;KEGG_RID:R00568;PROTEIN_CLASS:3.5.4.13

8. UTP:ammonia ligase(ADP-forming), EC 6.3.4.2
   ATP + H2O + L-Glutamine + UTP => 2 H+ + ADP + Phosphate + L-Glutamate + CTP  (cytosol)
   Genes: smc01025
   Note: PROTEIN_ASSOCIATION:pyrG;KEGG_RID:R00573;PROTEIN_CLASS:6.3.4.2

9. 5,6-Dihydrouracil amidohydrolase, EC 3.5.2.2
   H2O + Hydrouracil => H+ + 3-Ureidopropanoate  (cytosol)
   Genes: smc01821
   Note: PROTEIN_ASSOCIATION:dht;KEGG_RID:R02269;PROTEIN_CLASS:3.5.2.2 Closed in the default model.

10. N-Carbamoyl-beta-alanine amidohydrolase, EC 3.5.1.6
   2 H+ + H2O + 3-Ureidopropanoate => CO2 + NH3 + beta-Alanine  (cytosol)
   Genes: smc01820
   Note: PROTEIN_ASSOCIATION:smc01820;KEGG_RID:R00905;PROTEIN_CLASS:3.5.1.6 Closed in the default model.

11. ATP:CMP phosphotransferase, EC 2.7.4.14, 2.7.4.25
   ATP + dCMP <=> ADP + dCDP  (cytosol)
   Genes: smc00334
   Note: PROTEIN_ASSOCIATION:cmk;KEGG_RID:R01665;PROTEIN_CLASS:2.7.4.14

12. ATP:nucleoside-diphosphate phosphatransferase, EC 2.7.4.6
   ATP + dCDP <=> ADP + dCTP  (cytosol)
   Genes: smc00595
   Note: PROTEIN_ASSOCIATION:ndk;KEGG_RID:R02326;PROTEIN_CLASS:2.7.4.6

13. dCTP aminohydrolase, EC 3.5.4.13
   H+ + H2O + dCTP <=> NH3 + dUTP  (cytosol)
   Genes: smc02218
   Note: PROTEIN_ASSOCIATION:smc02218;KEGG_RID:R02325;PROTEIN_CLASS:3.5.4.13

14. ATP:nucleoside-diphosphate phosphatransferase, EC 2.7.4.6
   ATP + dUDP <=> ADP + dUTP  (cytosol)
   Genes: smc00595
   Note: PROTEIN_ASSOCIATION:ndk;KEGG_RID:R02331;PROTEIN_CLASS:2.7.4.6

15. dUTP nucleotidohydrolase, EC 3.6.1.19, 3.6.1.23
   H2O + dUTP => PPi + dUMP  (cytosol)
   Genes: smc00461 or smc01051
   Note: PROTEIN_ASSOCIATION:(dut or mazG);KEGG_RID:R02100;PROTEIN_CLASS:3.6.1.23 Closed in the default model.

16. 5,10-Methylenetetrahydrofolate:dUMP C-methyltransferase, EC 2.1.1.45
   dUMP + 5-10-Methylenetetrahydrofolate => dTMP + Dihydrofolate  (cytosol)
   Genes: smc01444
   Note: PROTEIN_ASSOCIATION:thyA;KEGG_RID:R02101;PROTEIN_CLASS:2.1.1.45

17. ATP:dTMP phosphotransferase, EC 2.7.4.12, 2.7.4.13, 2.7.4.9
   ATP + dTMP <=> ADP + dTDP  (cytosol)
   Genes: smc01189
   Note: PROTEIN_ASSOCIATION:tmk;KEGG_RID:R02094;PROTEIN_CLASS:2.7.4.9

18. ATP:nucleoside-diphosphate phosphatransferase, EC 2.7.4.6
   ATP + dTDP <=> ADP + TTP  (cytosol)
   Genes: smc00595
   Note: PROTEIN_ASSOCIATION:ndk;KEGG_RID:R02093;PROTEIN_CLASS:2.7.4.6

19. Thymidylate 5'-phosphohydrolase, EC 3.1.3.35, 3.1.3.5
   H2O + dTMP => H+ + Phosphate + Thymidine  (cytosol)
   Genes: smc04018
   Note: PROTEIN_ASSOCIATION:smc04018;KEGG_RID:R01569;PROTEIN_CLASS:3.1.3.5 Closed in the default model.

20. ATP:thymidine 5'-phosphotransferase, EC 2.7.1.21
   ATP + Thymidine => ADP + dTMP  (cytosol)
   Genes: smc02736
   Note: PROTEIN_ASSOCIATION:tdk;KEGG_RID:R01567;PROTEIN_CLASS:2.7.1.21 Closed in the default model.

21. Thymidine:orthophosphate deoxyribosyltransferase, EC 2.4.2.2, 2.4.2.4
   H+ + Phosphate + Thymidine => deoxyribose-1-phosphate + Thymine  (cytosol)
   Genes: smc04122
   Note: PROTEIN_ASSOCIATION:deoA;KEGG_RID:R01570;PROTEIN_CLASS:2.4.2.4 Closed in the default model.

22. 5'-nucleotidase (dUMP), EC 3.1.3.5
   H2O + dUMP => H+ + Phosphate + Deoxyuridine  (cytosol)
   Genes: smc04018 or smc02063
   Note: PROTEIN_ASSOCIATION:(smc04018 or surE);KEGG_RID:R02102;PROTEIN_CLASS:3.1.3.5 Closed in the default model.

23. ATP:deoxyuridine 5'-phosphotransferase, EC 2.7.1.21
   ATP + Deoxyuridine => ADP + dUMP  (cytosol)
   Genes: smc02736
   Note: PROTEIN_ASSOCIATION:tdk;KEGG_RID:R02099;PROTEIN_CLASS:2.7.1.21 Closed in the default model.

24. ATP:dTMP phosphotransferase, EC 2.7.4.4, 2.7.4.9
   ATP + dUMP <=> ADP + dUDP  (cytosol)
   Genes: smc02099
   Note: PROTEIN_ASSOCIATION:pyrH;KEGG_RID:R02098;PROTEIN_CLASS:2.7.4.9

25. (S)-Dihydroorotate:oxygen oxidoreductase, EC 1.3.3.1, 1.3.98.1
   O2 + S-Dihydroorotate => H2O2 + Orotate  (cytosol)
   Genes: smc02245
   Note: PROTEIN_ASSOCIATION:pyrD;KEGG_RID:R01867;PROTEIN_CLASS:1.3.99.11

26. Orotidine-5'-phosphate:pyrophosphate phosphoribosyltransferase, EC 2.4.2.10
   PRPP + Orotate => PPi + Orotidylic acid  (cytosol)
   Genes: smc02165
   Note: PROTEIN_ASSOCIATION:pyrE;KEGG_RID:R01870;PROTEIN_CLASS:2.4.2.10

27. Orotidine-5'-phosphate carboxy-lyase, EC 4.1.1.23
   H+ + Orotidylic acid => CO2 + UMP  (cytosol)
   Genes: smc00412
   Note: PROTEIN_ASSOCIATION:pyrF;KEGG_RID:R00965;PROTEIN_CLASS:4.1.1.23

28. UMP:pyrophosphate phosphoribosyltransferase, EC 2.4.2.9
   PPi + UMP => Uracil + PRPP  (cytosol)
   Genes: smc04121
   Note: PROTEIN_ASSOCIATION:upp;KEGG_RID:R00966;PROTEIN_CLASS:2.4.2.9 Closed in the default model.

29. ATP:nucleoside-phosphate phosphotransferase, EC 2.7.4.14, 2.7.4.22, 2.7.4.4
   ATP + UMP <=> ADP + UDP  (cytosol)
   Genes: smc02099
   Note: PROTEIN_ASSOCIATION:pyrH;KEGG_RID:R00158;PROTEIN_CLASS:2.7.4.14

30. Cytidine-5'-monophosphate phosphohydrolase, EC 3.1.3.5, 3.1.3.91
   H2O + CMP => H+ + Phosphate + Cytidine  (cytosol)
   Genes: smc04018
   Note: PROTEIN_ASSOCIATION:smc04018;KEGG_RID:R00511;PROTEIN_CLASS:3.1.3.5 Closed in the default model.

31. ITP:cytidine 5'-phosphotransferase, EC 2.7.1.48
   Cytidine + ITP <=> CMP + IDP  (cytosol)
   Genes: smc00334
   Note: PROTEIN_ASSOCIATION:cmk;KEGG_RID:R00962;PROTEIN_CLASS:2.7.1.48

32. ATP:CMP phosphotransferase, EC 2.7.4.14, 2.7.4.25
   ATP + CMP <=> ADP + CDP  (cytosol)
   Genes: smc00334
   Note: PROTEIN_ASSOCIATION:cmk;KEGG_RID:R00512;PROTEIN_CLASS:2.7.4.14

33. Ribonucleotide reductase: CDP, EC 1.17.4.1
   trdrd + CDP => H2O + trdox + dCDP  (cytosol)
   Genes: smc01237
   Note: PROTEIN_ASSOCIATION:nrdJ;PROTEIN_CLASS:1.17.4.1

34. TRDR, EC 1.6.4.5, 1.8.1.9
   H+ + trdox + NADPH <=> trdrd + NADP  (cytosol)
   Genes: smc01224 or sma1890 or smc01159
   Note: PROTEIN_ASSOCIATION:(trxB or sma1890 or smc01159);KEGG_RID:R02016;PROTEIN_CLASS:1.8.1.9

35. Ribonucleotide reductase: UDP, EC 1.17.4.1
   trdrd + UDP => H2O + trdox + dUDP  (cytosol)
   Genes: smc01237
   Note: PROTEIN_ASSOCIATION:nrdJ;PROTEIN_CLASS:1.17.4.1

36. 2'-Deoxycytidine 5'-monophosphate phosphohydrolase, EC 3.1.3.-, 3.1.3.5
   H2O + dCMP => H+ + Phosphate + Deoxycytidine  (cytosol)
   Genes: smc04018
   Note: PROTEIN_ASSOCIATION:smc04018;KEGG_RID:R01664;PROTEIN_CLASS:3.1.3.5 Closed in the default model.

37. Deoxycytidine aminohydrolase, EC 3.5.4.14, 3.5.4.5
   H+ + H2O + Deoxycytidine => NH3 + Deoxyuridine  (cytosol)
   Genes: smc04124
   Note: PROTEIN_ASSOCIATION:cdd;KEGG_RID:R02485;PROTEIN_CLASS:3.5.4.5 Closed in the default model.

38. (S)-Dihydroorotate amidohydrolase, EC 3.5.2.3
   H2O + S-Dihydroorotate <=> H+ + N-Carbamoyl-L-aspartate  (cytosol)
   Genes: smc01361 or smc02166
   Note: PROTEIN_ASSOCIATION:(smc01361 or pyrC);KEGG_RID:R01993;PROTEIN_CLASS:3.5.2.3

39. 5,6-Dihydrothymine:NADP+ oxidoreductase, EC 1.3.1.2
   NADP + Dihydrothymine => H+ + NADPH + Thymine  (cytosol)
   Genes: smc01815
   Note: PROTEIN_ASSOCIATION:smc01815;KEGG_RID:R01415;PROTEIN_CLASS:1.3.1.2 Closed in the default model.

40. Carbon-dioxide:L-glutamine amido-ligase (ADP-forming,, EC 6.3.5.5
   2 ATP + H2O + H2CO3 + L-Glutamine => H+ + 2 ADP + Phosphate + L-Glutamate + Carbamoylphosphate  (cytosol)
   Genes: smc01569 and (smb21227 or smc01215)
   Note: PROTEIN_ASSOCIATION:(carA and (smb21227 or carB));KEGG_RID:R00575;PROTEIN_CLASS:6.3.5.5

41. Carbamoyl-phosphate:L-aspartate carbamoyltransferase, EC 2.1.3.2
   L-Aspartate + Carbamoylphosphate => 2 H+ + Phosphate + N-Carbamoyl-L-aspartate  (cytosol)
   Genes: smc01360
   Note: PROTEIN_ASSOCIATION:pyrB;KEGG_RID:R01397;PROTEIN_CLASS:2.1.3.2

42. 5,6-Dihydrothymine amidohydrolase, EC 3.5.2.2
   H2O + Dihydrothymine => H+ + 3-Ureidoisobutyrate  (cytosol)
   Genes: smc01821
   Note: PROTEIN_ASSOCIATION:dht;KEGG_RID:R03055;PROTEIN_CLASS:3.5.2.2 Closed in the default model.

43. 3-Ureidoisobutyrate amidohydrolase, EC 3.5.1.6
   2 H+ + H2O + 3-Ureidoisobutyrate => CO2 + NH3 + 3-Aminoisobutanoate  (cytosol)
   Genes: smc01820
   Note: PROTEIN_ASSOCIATION:smc01820;KEGG_RID:R04666;PROTEIN_CLASS:3.5.1.6 Closed in the default model.